AGORA2 Enterococcus faecalis TX0109: Plant polysaccharide degradation
Organism: Enterococcus faecalis TX0109
9 reactions and 8 genes.

1. UDP-apiose:apigenin 7-O-beta-D-glucoside 2-O-beta-D-apiofuranosyltransferase
   Apigenin 7-O-beta-D-glucoside + UDP-apiose <=> Apigenin 7-O-[beta-D-apiosyl-(1->2)-beta-D-glucoside] + H+ + UDP  (cytosol)
   Genes: HMPREF9505_RS04675

2. Digalacturonate hydrolase
   Digalacturonate + H2O <=> 2 D-Galacturonate  (cytosol)
   Genes: HMPREF9505_RS10990

3. a-galactosidase (melibiose), EC 3.2.1.22
   H2O + Melibiose => D-Galactose + D-glucose  (cytosol)
   Genes: WP_002343072.1 or HMPREF9505_RS14745 or HMPREF9505_RS14765

4. a-galactosidase (stachyose), EC 3.2.1.22
   H2O + Stachyose <=> D-Galactose + Raffinose  (cytosol)
   Genes: HMPREF9505_RS14745 or HMPREF9505_RS14765 or WP_002343072.1

5. Raffinose galactohydrolase, EC 3.2.1.22
   H2O + Raffinose => D-Galactose + Sucrose  (cytosol)
   Genes: WP_002343072.1 or HMPREF9505_RS14745 or HMPREF9505_RS14765

6. sucrose hydrolyzing enzyme, EC 3.2.1.26
   H2O + Sucrose => D-Fructose + D-glucose  (cytosol)
   Genes: (WP_029739065.1 or WP_029739066.1) or WP_002398332.1

7. Beta-2-1 fructan degradation, extracellular, EC 3.2.1.65
   2 H2O + Kestose (2 fru, 1 glc inulin-type fructo-oligosaccharide) => 2 D-Fructose + D-glucose  (extracellular space)

8. Beta-2-1 fructan degradation, extracellular, EC 3.2.1.65
   4 H2O + Kestopentaose (4 fru, 1 glc inulin-type fructo-oligosaccharide) => 4 D-Fructose + D-glucose  (extracellular space)

9. Beta-2-1 fructan degradation, extracellular, EC 3.2.1.65
   3 H2O + Kestotetraose (3 fru, 1 glc inulin-type fructo-oligosaccharide) => 3 D-Fructose + D-glucose  (extracellular space)